One subsystem of 1496.5992.PATRIC.KEGGprot.bhi (csbl/cdifficile_diet_interactions), a genome-scale metabolic model of an organism or community that the file does not name: 19 reactions and 75 genes.
The model file names no subsystems; reactions are grouped by the subsystem or pathway that their identifiers have in BiGG, VMH, KEGG or MetaCyc, so a group may be only a fragment of its pathway.
Gene identifiers with a prefix, such as cdf:CD630_04930, appear to be sequence matches in KEGG and can belong to other species.

- beta-D-Mannose + Protein N-pros-phosphohistidine <-> D-mannose-6-phosphate + Protein histidine in the cytosol. Protein-N(pai)-phosphohistidine:sugar N(pai)-phosphotransferase (EC 2.7.1.69), encoded by cdf:CD630_04930 or cdf:CD630_30690 or cdf:CD630_04910 or lca:LSEI_2776 or bcoa:BF29_3047 or tep:TepRe1_1697 or abae:CL176_08740 or cdf:CD630_30700 or cdf:CD630_10740 or cdf:CD630_32770 or bcl:ABC4073 or pdc:CDIF630_03350 or tto:Thethe_01739 or cdf:CD630_02840 or lpq:AF91_15385 or pdc:CDIF630_03351 or lzh:D1B17_12095 or lcs:LCBD_0389 or cdf:CD630_32780 or cdc:CD196_0451.
- D-mannose-6-phosphate <-> 6-O-phosphonato-beta-D-fructofuranose in the cytosol. D-mannose-6-phosphate aldose-ketose-isomerase (EC 5.3.1.8), encoded by cdf:CD630_24910 or pyn:PNA2_1456.
- ATP + D-Fructose <-> ADP + H+ + 6-O-phosphonato-beta-D-fructofuranose in the cytosol. ATP:D-fructose 6-phosphotransferase (EC 2.7.1.1, 2.7.1.4), encoded by cdf:CD630_18060.
- PPi + 6-O-phosphonato-beta-D-fructofuranose <-> Phosphate + H+ + 1,6-di-O-phosphonato-beta-D-fructofuranose in the cytosol. Diphosphate:Beta-D-Fructose-6-Phosphate 1-Phosphotransferase (EC 2.7.1.90), encoded by cdf:CD630_31100.
- NAD + D-mannitol-1-phosphate <-> NADH + H+ + 6-O-phosphonato-beta-D-fructofuranose in the cytosol. D-Mannitol-1-Phosphate:Nad+ 5-Oxidoreductase (EC 1.1.1.140), encoded by cdf:CD630_23310.
- D-Mannose1-phosphate <-> D-mannose-6-phosphate in the cytosol. D-Mannose 6-phosphate 1,6-phosphomutase (EC 5.4.2.8), encoded by lmf:LMOf2365_1901.
- D-Fructose + Protein N-pros-phosphohistidine <-> D-fructose-1-phosphate + Protein histidine in the cytosol. Protein-N(pai)-phosphohistidine:sugar N(pai)-phosphotransferase (EC 2.7.1.69), encoded by cdf:CD630_25660 or ciu:G4D55_20140 or puf:UFO1_3332 or pdc:CDIF630_03298 or hli:HLI_15845 or tep:TepRe1_2251 or cdf:CD630_31340 or gwc:GWCH70_3394 or bpu:BPUM_0217 or cdc:CD196_2334 or cdc:CD196_2867 or cdc:CD196_2124 or pdc:CDIF630_03417 or cdf:CD630_30150 or cdf:CD630_30140 or far:ABE41_017920 or roc:HF520_02025 or lae:LBAT_0788 or cdf:CD630_02060 or cdf:CD630_25670.
- ATP + D-fructose-1-phosphate <-> ADP + H+ + D-fructose-1,6-bisphosphate in the cytosol. Fructose-1-Phosphate Kinase (EC 2.7.1.56), encoded by cdc:CD196_2125.
- D-fructose-1-phosphate <-> Glycerone-phosphate + D-Glyceraldehyde in the cytosol. D-Fructose 1-phosphate D-glyceraldehyde-3-phosphate-lyase (EC 4.1.2.13), encoded by cdc:CD196_0388 or cdc:CD196_2932.
- L-Fuculose1-phosphate <-> L-Lactaldehyde + Glycerone-phosphate in the cytosol. L-Fuculose-1-Phosphate Lactaldehyde-Lyase (EC 4.1.2.17), encoded by cdf:CD630_00450 or cdf:CD630_22770.
- D-Mannitol + Protein N-pros-phosphohistidine <-> 1-O-phosphonato-D-mannitol + Protein histidine in the cytosol. Protein-N(pai)-phosphohistidine:sugar N(pai)-phosphotransferase (EC 2.7.1.69), encoded by cdf:CD630_23320 or dat:HRM2_08670 or cdc:CD196_2177 or esx:ESOMN_v1c03080.
- Sorbitol + Protein N-pros-phosphohistidine <-> D-mannitol-1-phosphate + Protein histidine in the cytosol. Protein-N(pai)-phosphohistidine:sugar N(pai)-phosphotransferase (EC 2.7.1.69), encoded by cdf:CD630_24170 or pdc:CDIF630_00884 or cdf:CD630_07670 or cdf:CD630_07640 or cdf:CD630_24180 or cdf:CD630_24140 or pdc:CDIF630_00883.
- NAD + D-mannitol-1-phosphate <-> NADH + H+ + D-fructose-6-phosphate in the cytosol. D-sorbitol-6-phosphate:NAD 2-oxidoreductase (EC 1.1.1.140), encoded by cdf:CD630_07680.
- L-Sorbose + Protein N-pros-phosphohistidine <-> L-Sorbose 1P + Protein histidine in the cytosol. Protein-N(pai)-phosphohistidine:sugar N(pai)-phosphotransferase (EC 2.7.1.69), encoded by cdy:F3K33_23370.
- D-Mannose1-phosphate + GTP -> PPi + GDP-mannose in the cytosol. Mannose-1-Phosphate Guanylyltransferase (EC 2.7.7.13), encoded by ful:C4N20_04100 or cdf:CD630_27790 or pyn:PNA2_1456.
- D-Allose 6-phosphate <-> Allulose 6-phosphate in the cytosol. D-Allose-6-Phosphate Aldose-Ketose-Isomerase (EC 5.3.1.-), encoded by cdf:CD630_34800 or cdf:CD630_23200 or hor:Hore_17930.
- ALPHA-D-GLUCOSE <-> D-Fructose in the cytosol. alpha-D-Glucose aldose-ketose-isomerase (EC 5.3.1.5), encoded by cdf:CD630_30640.
- NAD + Sorbitol <-> NADH + H+ + D-Fructose in the cytosol. D-Glucitol:NAD+ 2-oxidoreductase (EC 1.1.1.124, 1.1.1.138, 1.1.1.14), encoded by cdf:CD630_23240 or cdf:CD630_04900 or cdf:CD630_23230 or cdc:CD196_2134.
- L-Fucose + NAD <-> L-Fucono-1,5-lactone + NADH + H+ in the cytosol. L-fucose:NAD+ 1-oxidoreductase (EC 1.1.1.122), encoded by rxy:Rxyl_3006.

Subsystem: Fructose and mannose metabolism